Path2Models BMID000000140499: Reactions with no subsystem (part 65 of 76)
Organism: Bacillus cereus (strain AH820)
771 reactions and 20000 genes.

reaction | equation | compartment | EC | gene rule | PMID
(continued) or MetaCyc_GHSL_1385_MONOMER_1884 or MetaCyc_GHSL_1385_MONOMER_1885 or MetaCyc_GHSL_1385_MONOMER_1886 or MetaCyc_GHSL_1385_MONOMER_1887 or MetaCyc_GHSL_1385_MONOMER_1888 or MetaCyc_GHSL_1385_MONOMER_1889 or MetaCyc_GHSL_1385_MONOMER_1890 or MetaCyc_GHSL_1385_MONOMER_1891 or MetaCyc_GHSL_1385_MONOMER_1892 or MetaCyc_GHSL_1385_MONOMER_1893 or MetaCyc_GHSL_1385_MONOMER_1894 or MetaCyc_GHSL_1385_MONOMER_1895 or MetaCyc_GHSL_1385_MONOMER_1896 or MetaCyc_GHSL_1385_MONOMER_1897 or MetaCyc_GHSL_1385_MONOMER_1898 or MetaCyc_GHSL_1385_MONOMER_1899 or MetaCyc_GHSL_1385_MONOMER_1900 or MetaCyc_GHSL_1385_MONOMER_1901 or MetaCyc_GHSL_1385_MONOMER_1902 or MetaCyc_GHSL_1385_MONOMER_1903 or MetaCyc_GHSL_1385_MONOMER_1904 or MetaCyc_GHSL_1385_MONOMER_1905 or MetaCyc_GHSL_1385_MONOMER_1906 or MetaCyc_GHSL_1385_MONOMER_1907 or MetaCyc_GHSL_1385_MONOMER_1908 or MetaCyc_GHSL_1385_MONOMER_1909 or MetaCyc_GHSL_1385_MONOMER_1910 or MetaCyc_GHSL_1385_MONOMER_1911 or MetaCyc_GHSL_1385_MONOMER_1912 or MetaCyc_GHSL_1385_MONOMER_1913 or MetaCyc_GHSL_1385_MONOMER_1914 or MetaCyc_GHSL_1385_MONOMER_1915 or MetaCyc_GHSL_1385_MONOMER_1916 or MetaCyc_GHSL_1385_MONOMER_1917 or MetaCyc_GHSL_1385_MONOMER_1918 or MetaCyc_GHSL_1385_MONOMER_1919 or MetaCyc_GHSL_1385_MONOMER_1920 or MetaCyc_GHSL_1385_MONOMER_1921 or MetaCyc_GHSL_1385_MONOMER_1922 or MetaCyc_GHSL_1385_MONOMER_1923 or MetaCyc_GHSL_1385_MONOMER_1924 or MetaCyc_GHSL_1385_MONOMER_1925 or MetaCyc_GHSL_1385_MONOMER_1926 or MetaCyc_GHSL_1385_MONOMER_1927 or MetaCyc_GHSL_1385_MONOMER_1928 or MetaCyc_GHSL_1385_MONOMER_1929 or MetaCyc_GHSL_1385_MONOMER_1930 or MetaCyc_GHSL_1385_MONOMER_1931 or MetaCyc_GHSL_1385_MONOMER_1932 or MetaCyc_GHSL_1385_MONOMER_1933 or MetaCyc_GHSL_1385_MONOMER_1934 or MetaCyc_GHSL_1385_MONOMER_1935 or MetaCyc_GHSL_1385_MONOMER_1936 or MetaCyc_GHSL_1385_MONOMER_1937 or MetaCyc_GHSL_1385_MONOMER_1938 or MetaCyc_GHSL_1385_MONOMER_1939 or MetaCyc_GHSL_1385_MONOMER_1940 or MetaCyc_GHSL_1385_MONOMER_1941 or MetaCyc_GHSL_1385_MONOMER_1942 or MetaCyc_GHSL_1385_MONOMER_1943 or MetaCyc_GHSL_1385_MONOMER_1944 or MetaCyc_GHSL_1385_MONOMER_1945 or MetaCyc_GHSL_1385_MONOMER_1946 or MetaCyc_GHSL_1385_MONOMER_1947 or MetaCyc_GHSL_1385_MONOMER_1948 or MetaCyc_GHSL_1385_MONOMER_1949 or MetaCyc_GHSL_1385_MONOMER_1950 or MetaCyc_GHSL_1385_MONOMER_1951 or MetaCyc_GHSL_1385_MONOMER_1952 or MetaCyc_GHSL_1385_MONOMER_1953 or MetaCyc_GHSL_1385_MONOMER_1954 or MetaCyc_GHSL_1385_MONOMER_1955 or MetaCyc_GHSL_1385_MONOMER_1956 or MetaCyc_GHSL_1385_MONOMER_1957 or MetaCyc_GHSL_1385_MONOMER_1958 or MetaCyc_GHSL_1385_MONOMER_1959 or MetaCyc_GHSL_1385_MONOMER_1960 or MetaCyc_GHSL_1385_MONOMER_1961 or MetaCyc_GHSL_1385_MONOMER_1962 or MetaCyc_GHSL_1385_MONOMER_1963 or MetaCyc_GHSL_1385_MONOMER_1964 or MetaCyc_GHSL_1385_MONOMER_1965 or MetaCyc_GHSL_1385_MONOMER_1966 or MetaCyc_GHSL_1385_MONOMER_1967 or MetaCyc_GHSL_1385_MONOMER_1968 or MetaCyc_GHSL_1385_MONOMER_1969 or MetaCyc_GHSL_1385_MONOMER_1970 or MetaCyc_GHSL_1385_MONOMER_1971 or MetaCyc_GHSL_1385_MONOMER_1972 or MetaCyc_GHSL_1385_MONOMER_1973 or MetaCyc_GHSL_1385_MONOMER_1974 or MetaCyc_GHSL_1385_MONOMER_1975 or MetaCyc_GHSL_1385_MONOMER_1976 or MetaCyc_GHSL_1385_MONOMER_1977 or MetaCyc_GHSL_1385_MONOMER_1978 or MetaCyc_GHSL_1385_MONOMER_1979 or MetaCyc_GHSL_1385_MONOMER_1980 or MetaCyc_GHSL_1385_MONOMER_1981 or MetaCyc_GHSL_1385_MONOMER_1982 or MetaCyc_GHSL_1385_MONOMER_1983 or MetaCyc_GHSL_1385_MONOMER_1984 or MetaCyc_GHSL_1385_MONOMER_1985 or MetaCyc_GHSL_1385_MONOMER_1986 or MetaCyc_GHSL_1385_MONOMER_1987 or MetaCyc_GHSL_1385_MONOMER_1988 or MetaCyc_GHSL_1385_MONOMER_1989 or MetaCyc_GHSL_1385_MONOMER_1990 or MetaCyc_GHSL_1385_MONOMER_1991 or MetaCyc_GHSL_1385_MONOMER_1992 or MetaCyc_GHSL_1385_MONOMER_1993 or MetaCyc_GHSL_1385_MONOMER_1994 or MetaCyc_GHSL_1385_MONOMER_1995 or MetaCyc_GHSL_1385_MONOMER_1996 or MetaCyc_GHSL_1385_MONOMER_1997 or MetaCyc_GHSL_1385_MONOMER_1998 or MetaCyc_GHSL_1385_MONOMER_1999 or MetaCyc_GHSL_1385_MONOMER_2000 or MetaCyc_GHSL_1385_MONOMER_2001 or MetaCyc_GHSL_1385_MONOMER_2002 or MetaCyc_GHSL_1385_MONOMER_2003 or MetaCyc_GHSL_1385_MONOMER_2004 or MetaCyc_GHSL_1385_MONOMER_2005 or MetaCyc_GHSL_1385_MONOMER_2006 or MetaCyc_GHSL_1385_MONOMER_2007 or MetaCyc_GHSL_1385_MONOMER_2008 or MetaCyc_GHSL_1385_MONOMER_2009 or MetaCyc_GHSL_1385_MONOMER_2010 or MetaCyc_GHSL_1385_MONOMER_2011 or MetaCyc_GHSL_1385_MONOMER_2012 or MetaCyc_GHSL_1385_MONOMER_2013 or MetaCyc_GHSL_1385_MONOMER_2014 or MetaCyc_GHSL_1385_MONOMER_2015 or MetaCyc_GHSL_1385_MONOMER_2016 or MetaCyc_GHSL_1385_MONOMER_2017 or MetaCyc_GHSL_1385_MONOMER_2018 or MetaCyc_GHSL_1385_MONOMER_2019 or MetaCyc_GHSL_1385_MONOMER_2020 or MetaCyc_GHSL_1385_MONOMER_2021 or MetaCyc_GHSL_1385_MONOMER_2022 or MetaCyc_GHSL_1385_MONOMER_2023 or MetaCyc_GHSL_1385_MONOMER_2024 or MetaCyc_GHSL_1385_MONOMER_2025 or MetaCyc_GHSL_1385_MONOMER_2026 or MetaCyc_GHSL_1385_MONOMER_2027 or MetaCyc_GHSL_1385_MONOMER_2028 or MetaCyc_GHSL_1385_MONOMER_2029 or MetaCyc_GHSL_1385_MONOMER_2030 or MetaCyc_GHSL_1385_MONOMER_2031 or MetaCyc_GHSL_1385_MONOMER_2032 or MetaCyc_GHSL_1385_MONOMER_2033 or MetaCyc_GHSL_1385_MONOMER_2034 or MetaCyc_GHSL_1385_MONOMER_2035 or MetaCyc_GHSL_1385_MONOMER_2036 or MetaCyc_GHSL_1385_MONOMER_2037 or MetaCyc_GHSL_1385_MONOMER_2038 or MetaCyc_GHSL_1385_MONOMER_2039 or MetaCyc_GHSL_1385_MONOMER_2040 or MetaCyc_GHSL_1385_MONOMER_2041 or MetaCyc_GHSL_1385_MONOMER_2042 or MetaCyc_GHSL_1385_MONOMER_2043 or MetaCyc_GHSL_1385_MONOMER_2044 or MetaCyc_GHSL_1385_MONOMER_2045 or MetaCyc_GHSL_1385_MONOMER_2046 or MetaCyc_GHSL_1385_MONOMER_2047 or MetaCyc_GHSL_1385_MONOMER_2048 or MetaCyc_GHSL_1385_MONOMER_2049 or MetaCyc_GHSL_1385_MONOMER_2050 or MetaCyc_GHSL_1385_MONOMER_2051 or MetaCyc_GHSL_1385_MONOMER_2052 or MetaCyc_GHSL_1385_MONOMER_2053 or MetaCyc_GHSL_1385_MONOMER_2054 or MetaCyc_GHSL_1385_MONOMER_2055 or MetaCyc_GHSL_1385_MONOMER_2056 or MetaCyc_GHSL_1385_MONOMER_2057 or MetaCyc_GHSL_1385_MONOMER_2058 or MetaCyc_GHSL_1385_MONOMER_2059 or MetaCyc_GHSL_1385_MONOMER_2060 or MetaCyc_GHSL_1385_MONOMER_2061 or MetaCyc_GHSL_1385_MONOMER_2062 or MetaCyc_GHSL_1385_MONOMER_2063 or MetaCyc_GHSL_1385_MONOMER_2064 or MetaCyc_GHSL_1385_MONOMER_2065 or MetaCyc_GHSL_1385_MONOMER_2066 or MetaCyc_GHSL_1385_MONOMER_2067 or MetaCyc_GHSL_1385_MONOMER_2068 or MetaCyc_GHSL_1385_MONOMER_2069 or MetaCyc_GHSL_1385_MONOMER_2070 or MetaCyc_GHSL_1385_MONOMER_2071 or MetaCyc_GHSL_1385_MONOMER_2072 or MetaCyc_GHSL_1385_MONOMER_2073 or MetaCyc_GHSL_1385_MONOMER_2074 or MetaCyc_GHSL_1385_MONOMER_2075 or MetaCyc_GHSL_1385_MONOMER_2076 or MetaCyc_GHSL_1385_MONOMER_2077 or MetaCyc_GHSL_1385_MONOMER_2078 or MetaCyc_GHSL_1385_MONOMER_2079 or MetaCyc_GHSL_1385_MONOMER_2080 or MetaCyc_GHSL_1385_MONOMER_2081 or MetaCyc_GHSL_1385_MONOMER_2082 or MetaCyc_GHSL_1385_MONOMER_2083 or MetaCyc_GHSL_1385_MONOMER_2084 or MetaCyc_GHSL_1385_MONOMER_2085 or MetaCyc_GHSL_1385_MONOMER_2086 or MetaCyc_GHSL_1385_MONOMER_2087 or MetaCyc_GHSL_1385_MONOMER_2088 or MetaCyc_GHSL_1385_MONOMER_2089 or MetaCyc_GHSL_1385_MONOMER_2090 or MetaCyc_GHSL_1385_MONOMER_2091 or MetaCyc_GHSL_1385_MONOMER_2092 or MetaCyc_GHSL_1385_MONOMER_2093 or MetaCyc_GHSL_1385_MONOMER_2094 or MetaCyc_GHSL_1385_MONOMER_2095 or MetaCyc_GHSL_1385_MONOMER_2096 or MetaCyc_GHSL_1385_MONOMER_2097 or MetaCyc_GHSL_1385_MONOMER_2098 or MetaCyc_GHSL_1385_MONOMER_2099 or MetaCyc_GHSL_1385_MONOMER_2100 or MetaCyc_GHSL_1385_MONOMER_2101 or MetaCyc_GHSL_1385_MONOMER_2102 or MetaCyc_GHSL_1385_MONOMER_2103 or MetaCyc_GHSL_1385_MONOMER_2104 or MetaCyc_GHSL_1385_MONOMER_2105 or MetaCyc_GHSL_1385_MONOMER_2106 or MetaCyc_GHSL_1385_MONOMER_2107 or MetaCyc_GHSL_1385_MONOMER_2108 or MetaCyc_GHSL_1385_MONOMER_2109 or MetaCyc_GHSL_1385_MONOMER_2110 or MetaCyc_GHSL_1385_MONOMER_2111 or MetaCyc_GHSL_1385_MONOMER_2112 or MetaCyc_GHSL_1385_MONOMER_2113 or MetaCyc_GHSL_1385_MONOMER_2114 or MetaCyc_GHSL_1385_MONOMER_2115 or MetaCyc_GHSL_1385_MONOMER_2116 or MetaCyc_GHSL_1385_MONOMER_2117 or MetaCyc_GHSL_1385_MONOMER_2118 or MetaCyc_GHSL_1385_MONOMER_2119 or MetaCyc_GHSL_1385_MONOMER_2120 or MetaCyc_GHSL_1385_MONOMER_2121 or MetaCyc_GHSL_1385_MONOMER_2122 or MetaCyc_GHSL_1385_MONOMER_2123 or MetaCyc_GHSL_1385_MONOMER_2124 or MetaCyc_GHSL_1385_MONOMER_2125 or MetaCyc_GHSL_1385_MONOMER_2126 or MetaCyc_GHSL_1385_MONOMER_2127 or MetaCyc_GHSL_1385_MONOMER_2128 or MetaCyc_GHSL_1385_MONOMER_2129 or MetaCyc_GHSL_1385_MONOMER_2130 or MetaCyc_GHSL_1385_MONOMER_2131 or MetaCyc_GHSL_1385_MONOMER_2132 or MetaCyc_GHSL_1385_MONOMER_2133 or MetaCyc_GHSL_1385_MONOMER_2134 or MetaCyc_GHSL_1385_MONOMER_2135 or MetaCyc_GHSL_1385_MONOMER_2136 or MetaCyc_GHSL_1385_MONOMER_2137 or MetaCyc_GHSL_1385_MONOMER_2138 or MetaCyc_GHSL_1385_MONOMER_2139 or MetaCyc_GHSL_1385_MONOMER_2140 or MetaCyc_GHSL_1385_MONOMER_2141 or MetaCyc_GHSL_1385_MONOMER_2142 or MetaCyc_GHSL_1385_MONOMER_2143 or MetaCyc_GHSL_1385_MONOMER_2144 or MetaCyc_GHSL_1385_MONOMER_2145 or MetaCyc_GHSL_1385_MONOMER_2146 or MetaCyc_GHSL_1385_MONOMER_2147 or MetaCyc_GHSL_1385_MONOMER_2148 or MetaCyc_GHSL_1385_MONOMER_2149 or MetaCyc_GHSL_1385_MONOMER_2150 or MetaCyc_GHSL_1385_MONOMER_2151 or MetaCyc_GHSL_1385_MONOMER_2152 or MetaCyc_GHSL_1385_MONOMER_2153 or MetaCyc_GHSL_1385_MONOMER_2154 or MetaCyc_GHSL_1385_MONOMER_2155 or MetaCyc_GHSL_1385_MONOMER_2156 or MetaCyc_GHSL_1385_MONOMER_2157 or MetaCyc_GHSL_1385_MONOMER_2158 or MetaCyc_GHSL_1385_MONOMER_2159 or MetaCyc_GHSL_1385_MONOMER_2160 or MetaCyc_GHSL_1385_MONOMER_2161 or MetaCyc_GHSL_1385_MONOMER_2162 or MetaCyc_GHSL_1385_MONOMER_2163 or MetaCyc_GHSL_1385_MONOMER_2164 or MetaCyc_GHSL_1385_MONOMER_2165 or MetaCyc_GHSL_1385_MONOMER_2166 or MetaCyc_GHSL_1385_MONOMER_2167 or MetaCyc_GHSL_1385_MONOMER_2168 or MetaCyc_GHSL_1385_MONOMER_2169 or MetaCyc_GHSL_1385_MONOMER_2170 or MetaCyc_GHSL_1385_MONOMER_2171 or MetaCyc_GHSL_1385_MONOMER_2172 or MetaCyc_GHSL_1385_MONOMER_2173 or MetaCyc_GHSL_1385_MONOMER_2174 or MetaCyc_GHSL_1385_MONOMER_2175 or MetaCyc_GHSL_1385_MONOMER_2176 or MetaCyc_GHSL_1385_MONOMER_2177 or MetaCyc_GHSL_1385_MONOMER_2178 or MetaCyc_GHSL_1385_MONOMER_2179 or MetaCyc_GHSL_1385_MONOMER_2180 or MetaCyc_GHSL_1385_MONOMER_2181 or MetaCyc_GHSL_1385_MONOMER_2182 or MetaCyc_GHSL_1385_MONOMER_2183 or MetaCyc_GHSL_1385_MONOMER_2184 or MetaCyc_GHSL_1385_MONOMER_2185 or MetaCyc_GHSL_1385_MONOMER_2186 or MetaCyc_GHSL_1385_MONOMER_2187 or MetaCyc_GHSL_1385_MONOMER_2188 or MetaCyc_GHSL_1385_MONOMER_2189 or MetaCyc_GHSL_1385_MONOMER_2190 or MetaCyc_GHSL_1385_MONOMER_2191 or MetaCyc_GHSL_1385_MONOMER_2192 or MetaCyc_GHSL_1385_MONOMER_2193 or MetaCyc_GHSL_1385_MONOMER_2194 or MetaCyc_GHSL_1385_MONOMER_2195 or MetaCyc_GHSL_1385_MONOMER_2196 or MetaCyc_GHSL_1385_MONOMER_2197 or MetaCyc_GHSL_1385_MONOMER_2198 or MetaCyc_GHSL_1385_MONOMER_2199 or MetaCyc_GHSL_1385_MONOMER_2200 or MetaCyc_GHSL_1385_MONOMER_2201 or MetaCyc_GHSL_1385_MONOMER_2202 or MetaCyc_GHSL_1385_MONOMER_2203 or MetaCyc_GHSL_1385_MONOMER_2204 or MetaCyc_GHSL_1385_MONOMER_2205 or MetaCyc_GHSL_1385_MONOMER_2206 or MetaCyc_GHSL_1385_MONOMER_2207 or MetaCyc_GHSL_1385_MONOMER_2208 or MetaCyc_GHSL_1385_MONOMER_2209 or MetaCyc_GHSL_1385_MONOMER_2210 or MetaCyc_GHSL_1385_MONOMER_2211 or MetaCyc_GHSL_1385_MONOMER_2212 or MetaCyc_GHSL_1385_MONOMER_2213 or MetaCyc_GHSL_1385_MONOMER_2214 or MetaCyc_GHSL_1385_MONOMER_2215 or MetaCyc_GHSL_1385_MONOMER_2216 or MetaCyc_GHSL_1385_MONOMER_2217 or MetaCyc_GHSL_1385_MONOMER_2218 or MetaCyc_GHSL_1385_MONOMER_2219 or MetaCyc_GHSL_1385_MONOMER_2220 or MetaCyc_GHSL_1385_MONOMER_2221 or MetaCyc_GHSL_1385_MONOMER_2222 or MetaCyc_GHSL_1385_MONOMER_2223 or MetaCyc_GHSL_1385_MONOMER_2224 or MetaCyc_GHSL_1385_MONOMER_2225 or MetaCyc_GHSL_1385_MONOMER_2226 or MetaCyc_GHSL_1385_MONOMER_2227 or MetaCyc_GHSL_1385_MONOMER_2228 or MetaCyc_GHSL_1385_MONOMER_2229 or MetaCyc_GHSL_1385_MONOMER_2230 or MetaCyc_GHSL_1385_MONOMER_2231 or MetaCyc_GHSL_1385_MONOMER_2232 or MetaCyc_GHSL_1385_MONOMER_2233 or MetaCyc_GHSL_1385_MONOMER_2234 or MetaCyc_GHSL_1385_MONOMER_2235 or MetaCyc_GHSL_1385_MONOMER_2236 or MetaCyc_GHSL_1385_MONOMER_2237 or MetaCyc_GHSL_1385_MONOMER_2238 or MetaCyc_GHSL_1385_MONOMER_2239 or MetaCyc_GHSL_1385_MONOMER_2240 or MetaCyc_GHSL_1385_MONOMER_2241 or MetaCyc_GHSL_1385_MONOMER_2242 or MetaCyc_GHSL_1385_MONOMER_2243 or MetaCyc_GHSL_1385_MONOMER_2244 or MetaCyc_GHSL_1385_MONOMER_2245 or MetaCyc_GHSL_1385_MONOMER_2246 or MetaCyc_GHSL_1385_MONOMER_2247 or MetaCyc_GHSL_1385_MONOMER_2248 or MetaCyc_GHSL_1385_MONOMER_2249 or MetaCyc_GHSL_1385_MONOMER_2250 or MetaCyc_GHSL_1385_MONOMER_2251 or MetaCyc_GHSL_1385_MONOMER_2252 or MetaCyc_GHSL_1385_MONOMER_2253 or MetaCyc_GHSL_1385_MONOMER_2254 or MetaCyc_GHSL_1385_MONOMER_2255 or MetaCyc_GHSL_1385_MONOMER_2256 or MetaCyc_GHSL_1385_MONOMER_2257 or MetaCyc_GHSL_1385_MONOMER_2258 or MetaCyc_GHSL_1385_MONOMER_2259 or MetaCyc_GHSL_1385_MONOMER_2260 or MetaCyc_GHSL_1385_MONOMER_2261 or MetaCyc_GHSL_1385_MONOMER_2262 or MetaCyc_GHSL_1385_MONOMER_2263 or MetaCyc_GHSL_1385_MONOMER_2264 or MetaCyc_GHSL_1385_MONOMER_2265 or MetaCyc_GHSL_1385_MONOMER_2266 or MetaCyc_GHSL_1385_MONOMER_2267 or MetaCyc_GHSL_1385_MONOMER_2268 or MetaCyc_GHSL_1385_MONOMER_2269 or MetaCyc_GHSL_1385_MONOMER_2270 or MetaCyc_GHSL_1385_MONOMER_2271 or MetaCyc_GHSL_1385_MONOMER_2272 or MetaCyc_GHSL_1385_MONOMER_2273 or MetaCyc_GHSL_1385_MONOMER_2274 or MetaCyc_GHSL_1385_MONOMER_2275 or MetaCyc_GHSL_1385_MONOMER_2276 or MetaCyc_GHSL_1385_MONOMER_2277 or MetaCyc_GHSL_1385_MONOMER_2278 or MetaCyc_GHSL_1385_MONOMER_2279 or MetaCyc_GHSL_1385_MONOMER_2280 or MetaCyc_GHSL_1385_MONOMER_2281 or MetaCyc_GHSL_1385_MONOMER_2282 or MetaCyc_GHSL_1385_MONOMER_2283 or MetaCyc_GHSL_1385_MONOMER_2284 or MetaCyc_GHSL_1385_MONOMER_2285 or MetaCyc_GHSL_1385_MONOMER_2286 or MetaCyc_GHSL_1385_MONOMER_2287 or MetaCyc_GHSL_1385_MONOMER_2288 or MetaCyc_GHSL_1385_MONOMER_2289 or MetaCyc_GHSL_1385_MONOMER_2290 or MetaCyc_GHSL_1385_MONOMER_2291 or MetaCyc_GHSL_1385_MONOMER_2292 or MetaCyc_GHSL_1385_MONOMER_2293 or MetaCyc_GHSL_1385_MONOMER_2294 or MetaCyc_GHSL_1385_MONOMER_2295 or MetaCyc_GHSL_1385_MONOMER_2296 or MetaCyc_GHSL_1385_MONOMER_2297 or MetaCyc_GHSL_1385_MONOMER_2298 or MetaCyc_GHSL_1385_MONOMER_2299 or MetaCyc_GHSL_1385_MONOMER_2300 or MetaCyc_GHSL_1385_MONOMER_2301 or MetaCyc_GHSL_1385_MONOMER_2302 or MetaCyc_GHSL_1385_MONOMER_2303 or MetaCyc_GHSL_1385_MONOMER_2304 or MetaCyc_GHSL_1385_MONOMER_2305 or MetaCyc_GHSL_1385_MONOMER_2306 or MetaCyc_GHSL_1385_MONOMER_2307 or MetaCyc_GHSL_1385_MONOMER_2308 or MetaCyc_GHSL_1385_MONOMER_2309 or MetaCyc_GHSL_1385_MONOMER_2310 or MetaCyc_GHSL_1385_MONOMER_2311 or MetaCyc_GHSL_1385_MONOMER_2312 or MetaCyc_GHSL_1385_MONOMER_2313 or MetaCyc_GHSL_1385_MONOMER_2314 or MetaCyc_GHSL_1385_MONOMER_2315 or MetaCyc_GHSL_1385_MONOMER_2316 or MetaCyc_GHSL_1385_MONOMER_2317 or MetaCyc_GHSL_1385_MONOMER_2318 or MetaCyc_GHSL_1385_MONOMER_2319 or MetaCyc_GHSL_1385_MONOMER_2320 or MetaCyc_GHSL_1385_MONOMER_2321 or MetaCyc_GHSL_1385_MONOMER_2322 or MetaCyc_GHSL_1385_MONOMER_2323 or MetaCyc_GHSL_1385_MONOMER_2324 or MetaCyc_GHSL_1385_MONOMER_2325 or MetaCyc_GHSL_1385_MONOMER_2326 or MetaCyc_GHSL_1385_MONOMER_2327 or MetaCyc_GHSL_1385_MONOMER_2328 or MetaCyc_GHSL_1385_MONOMER_2329 or MetaCyc_GHSL_1385_MONOMER_2330 or MetaCyc_GHSL_1385_MONOMER_2331 or MetaCyc_GHSL_1385_MONOMER_2332 or MetaCyc_GHSL_1385_MONOMER_2333 or MetaCyc_GHSL_1385_MONOMER_2334 or MetaCyc_GHSL_1385_MONOMER_2335 or MetaCyc_GHSL_1385_MONOMER_2336 or MetaCyc_GHSL_1385_MONOMER_2337 or MetaCyc_GHSL_1385_MONOMER_2338 or MetaCyc_GHSL_1385_MONOMER_2339 or MetaCyc_GHSL_1385_MONOMER_2340 or MetaCyc_GHSL_1385_MONOMER_2341 or MetaCyc_GHSL_1385_MONOMER_2342 or MetaCyc_GHSL_1385_MONOMER_2343 or MetaCyc_GHSL_1385_MONOMER_2344 or MetaCyc_GHSL_1385_MONOMER_2345 or MetaCyc_GHSL_1385_MONOMER_2346 or MetaCyc_GHSL_1385_MONOMER_2347 or MetaCyc_GHSL_1385_MONOMER_2348 or MetaCyc_GHSL_1385_MONOMER_2349 or MetaCyc_GHSL_1385_MONOMER_2350 or MetaCyc_GHSL_1385_MONOMER_2351 or MetaCyc_GHSL_1385_MONOMER_2352 or MetaCyc_GHSL_1385_MONOMER_2353 or MetaCyc_GHSL_1385_MONOMER_2354 or MetaCyc_GHSL_1385_MONOMER_2355 or MetaCyc_GHSL_1385_MONOMER_2356 or MetaCyc_GHSL_1385_MONOMER_2357 or MetaCyc_GHSL_1385_MONOMER_2358 or MetaCyc_GHSL_1385_MONOMER_2359 or MetaCyc_GHSL_1385_MONOMER_2360 or MetaCyc_GHSL_1385_MONOMER_2361 or MetaCyc_GHSL_1385_MONOMER_2362 or MetaCyc_GHSL_1385_MONOMER_2363 or MetaCyc_GHSL_1385_MONOMER_2364 or MetaCyc_GHSL_1385_MONOMER_2365 or MetaCyc_GHSL_1385_MONOMER_2366 or MetaCyc_GHSL_1385_MONOMER_2367 or MetaCyc_GHSL_1385_MONOMER_2368 or MetaCyc_GHSL_1385_MONOMER_2369 or MetaCyc_GHSL_1385_MONOMER_2370 or MetaCyc_GHSL_1385_MONOMER_2371 or MetaCyc_GHSL_1385_MONOMER_2372 or MetaCyc_GHSL_1385_MONOMER_2373 or MetaCyc_GHSL_1385_MONOMER_2374 or MetaCyc_GHSL_1385_MONOMER_2375 or MetaCyc_GHSL_1385_MONOMER_2376 or MetaCyc_GHSL_1385_MONOMER_2377 or MetaCyc_GHSL_1385_MONOMER_2378 or MetaCyc_GHSL_1385_MONOMER_2379 or MetaCyc_GHSL_1385_MONOMER_2380 or MetaCyc_GHSL_1385_MONOMER_2381 or MetaCyc_GHSL_1385_MONOMER_2382 or MetaCyc_GHSL_1385_MONOMER_2383 or MetaCyc_GHSL_1385_MONOMER_2384 or MetaCyc_GHSL_1385_MONOMER_2385 or MetaCyc_GHSL_1385_MONOMER_2386 or MetaCyc_GHSL_1385_MONOMER_2387 or MetaCyc_GHSL_1385_MONOMER_2388 or MetaCyc_GHSL_1385_MONOMER_2389 or MetaCyc_GHSL_1385_MONOMER_2390 or MetaCyc_GHSL_1385_MONOMER_2391 or MetaCyc_GHSL_1385_MONOMER_2392 or MetaCyc_GHSL_1385_MONOMER_2393 or MetaCyc_GHSL_1385_MONOMER_2394 or MetaCyc_GHSL_1385_MONOMER_2395 or MetaCyc_GHSL_1385_MONOMER_2396 or MetaCyc_GHSL_1385_MONOMER_2397 or MetaCyc_GHSL_1385_MONOMER_2398 or MetaCyc_GHSL_1385_MONOMER_2399 or MetaCyc_GHSL_1385_MONOMER_2400 or MetaCyc_GHSL_1385_MONOMER_2401 or MetaCyc_GHSL_1385_MONOMER_2402 or MetaCyc_GHSL_1385_MONOMER_2403 or MetaCyc_GHSL_1385_MONOMER_2404 or MetaCyc_GHSL_1385_MONOMER_2405 or MetaCyc_GHSL_1385_MONOMER_2406 or MetaCyc_GHSL_1385_MONOMER_2407 or MetaCyc_GHSL_1385_MONOMER_2408 or MetaCyc_GHSL_1385_MONOMER_2409 or MetaCyc_GHSL_1385_MONOMER_2410 or MetaCyc_GHSL_1385_MONOMER_2411 or MetaCyc_GHSL_1385_MONOMER_2412 or MetaCyc_GHSL_1385_MONOMER_2413 or MetaCyc_GHSL_1385_MONOMER_2414 or MetaCyc_GHSL_1385_MONOMER_2415 or MetaCyc_GHSL_1385_MONOMER_2416 or MetaCyc_GHSL_1385_MONOMER_2417 or MetaCyc_GHSL_1385_MONOMER_2418 or MetaCyc_GHSL_1385_MONOMER_2419 or MetaCyc_GHSL_1385_MONOMER_2420 or MetaCyc_GHSL_1385_MONOMER_2421 or MetaCyc_GHSL_1385_MONOMER_2422 or MetaCyc_GHSL_1385_MONOMER_2423 or MetaCyc_GHSL_1385_MONOMER_2424 or MetaCyc_GHSL_1385_MONOMER_2425 or MetaCyc_GHSL_1385_MONOMER_2426 or MetaCyc_GHSL_1385_MONOMER_2427 or MetaCyc_GHSL_1385_MONOMER_2428 or MetaCyc_GHSL_1385_MONOMER_2429 or MetaCyc_GHSL_1385_MONOMER_2430 or MetaCyc_GHSL_1385_MONOMER_2431 or MetaCyc_GHSL_1385_MONOMER_2432 or MetaCyc_GHSL_1385_MONOMER_2433 or MetaCyc_GHSL_1385_MONOMER_2434 or MetaCyc_GHSL_1385_MONOMER_2435 or MetaCyc_GHSL_1385_MONOMER_2436 or MetaCyc_GHSL_1385_MONOMER_2437 or MetaCyc_GHSL_1385_MONOMER_2438 or MetaCyc_GHSL_1385_MONOMER_2439 or MetaCyc_GHSL_1385_MONOMER_2440 or MetaCyc_GHSL_1385_MONOMER_2441 or MetaCyc_GHSL_1385_MONOMER_2442 or MetaCyc_GHSL_1385_MONOMER_2443 or MetaCyc_GHSL_1385_MONOMER_2444 or MetaCyc_GHSL_1385_MONOMER_2445 or MetaCyc_GHSL_1385_MONOMER_2446 or MetaCyc_GHSL_1385_MONOMER_2447 or MetaCyc_GHSL_1385_MONOMER_2448 or MetaCyc_GHSL_1385_MONOMER_2449 or MetaCyc_GHSL_1385_MONOMER_2450 or MetaCyc_GHSL_1385_MONOMER_2451 or MetaCyc_GHSL_1385_MONOMER_2452 or MetaCyc_GHSL_1385_MONOMER_2453 or MetaCyc_GHSL_1385_MONOMER_2454 or MetaCyc_GHSL_1385_MONOMER_2455 or MetaCyc_GHSL_1385_MONOMER_2456 or MetaCyc_GHSL_1385_MONOMER_2457 or MetaCyc_GHSL_1385_MONOMER_2458 or MetaCyc_GHSL_1385_MONOMER_2459 or MetaCyc_GHSL_1385_MONOMER_2460 or MetaCyc_GHSL_1385_MONOMER_2461 or MetaCyc_GHSL_1385_MONOMER_2462 or MetaCyc_GHSL_1385_MONOMER_2463 or MetaCyc_GHSL_1385_MONOMER_2464 or MetaCyc_GHSL_1385_MONOMER_2465 or MetaCyc_GHSL_1385_MONOMER_2466 or MetaCyc_GHSL_1385_MONOMER_2467 or MetaCyc_GHSL_1385_MONOMER_2468 or MetaCyc_GHSL_1385_MONOMER_2469 or MetaCyc_GHSL_1385_MONOMER_2470